Path2Models BMID000000140981: Phosphonate and phosphinate metabolism
Organism: Nautilia profundicola (strain ATCC BAA-1463 / DSM 18972 / AmH)
1 reaction and 1 gene.
The model assigns no subsystems; reactions are grouped by the KEGG pathway of their KEGG reaction, so a group may be only a fragment of its pathway. Arrows are two-way because the pipeline did not curate directions.

1. Phosphonoacetate phosphonohydrolase, EC 3.11.1.2
   H2O + hydrogen phosphonatoacetate(2-) <=> H(+) + acetate + phosphate  (intracellular)
   Genes: NAMH_0937
   KEGG R00318